Pyruvate metabolism in Selenomonas sp. oral taxon 137
Subsystem of 712531.0 (lanl/friendlyNets), a genome-scale metabolic model of Selenomonas sp. oral taxon 137. It holds 7 reactions and 8 genes.
The model file names no subsystems; reactions are grouped by the subsystem or pathway that their identifiers have in BiGG, VMH, KEGG or MetaCyc, so a group may be only a fragment of its pathway.

- H2O + NAD + L-Lactaldehyde ⇌ NADH + 2 H+ + L-Lactate in the cytosol. (S)-lactaldehyde:NAD+ oxidoreductase (EC 1.2.1.-, 1.2.1.21, 1.2.1.22), encoded by EFR41656.1.
- 2 Cytochrome c3+ + L-Lactate ⇌ 2 Cytochrome c2+ + Pyruvate + 2 H+ in the cytosol. (S)-Lactate:ferricytochrome-c 2-oxidoreductase (EC 1.1.2.3), encoded by EFR39995.1.
- NAD + L-Malate → NADH + CO2 + Pyruvate in the cytosol. (S)-malate:NAD+ oxidoreductase (decarboxylating) (EC 1.1.1.38, 1.1.1.39), encoded by EFR40788.1.
- Acetylphosphate + H2O → Phosphate + Acetate + H+ in the cytosol. Acetyl phosphate phosphohydrolase (EC 3.6.1.7), encoded by EFR39969.1 or EFR40526.1.
- NADP + L-Malate → NADPH + CO2 + Pyruvate in the cytosol. (S)-Malate:NADP+ oxidoreductase(oxaloacetate-decarboxylating) (EC 1.1.1.40), encoded by EFR42082.1.
- Acetyl-CoA + Formate → CoA + Pyruvate in the cytosol. Acetyl-CoA:formate C-acetyltransferase (EC 2.3.1.54), encoded by EFR39988.1.
- (R)-S-Lactoylglutathione ⇌ GSH + 2-Oxopropanal in the cytosol. (R)-S-Lactoylglutathione methylglyoxal-lyase (isomerizing) (EC 4.4.1.5), encoded by EFR42003.1.